AGORA2 Salmonella enterica subsp enterica serovar Agona str 34 H 09: Pentose and glucuronate interconversions
Organism: Salmonella enterica subsp enterica serovar Agona str 34 H 09
28 reactions and 52 genes.

1. arabinose-5-phosphate isomerase, EC 5.3.1.13
   D-ribulose 5-phosphate(2-) <=> D-Arabinose 5-phosphate  (cytosol)
   Genes: SA34_RS15635 or (SA34_RS28925 or SA34_RS11035)

2. altronate hydrolase, EC 4.2.1.7
   D-Altronate => 2-Dehydro-3-deoxy-D-gluconate + H2O  (cytosol)
   Genes: SA34_RS09950

3. 2-dehydro-3-deoxygluconokinase, EC 2.7.1.178, 2.7.1.45
   2-Dehydro-3-deoxy-D-gluconate + ATP => 2-Dehydro-3-deoxy-D-gluconate 6-phosphate + ADP + H+  (cytosol)
   Genes: SA34_RS14795

4. 2-deoxy-D-gluconate 3-dehydrogenase
   2-Dehydro-3-deoxy-D-gluconate + NAD+ <=> 2,5-Diketo-3-deoxy-D-gluconate + H+ + NADH  (cytosol)
   Genes: WP_000602491.1 or SA34_RS11030

5. L-arabinose isomerase, EC 5.3.1.4
   L-arabinose <=> L-Ribulose  (cytosol)
   Genes: (SA34_RS12125 or WP_000151705.1) or (SA34_RS23150 or SA34_RS21745 or SA34_RS21640 or WP_001170625.1 or SA34_RS12555)

6. 2-deoxy-D-gluconate 3-dehydrogenase
   2-Deoxy-D-gluconate + NAD+ <=> 3-Dehydro-2-deoxy-D-gluconate + H+ + NADH  (cytosol)
   Genes: WP_000602491.1 or SA34_RS11030

7. D ribose aldose ketose isomerase
   D-ribose <=> D-ribulose  (cytosol)
   Genes: SA34_RS18390

8. L-Galactono-1,4-lactone:oxygen 3-oxidoreductase
   L-Galactono-1,4-lactone + O2 <=> L-ascorbate + Hydrogen peroxide + H+  (cytosol)
   Genes: WP_000853982.1

9. D-Gluconate:NAD+ 5-oxidoreductase
   D-gluconate + NAD+ <=> 5-Dehydro-D-gluconate + H+ + NADH  (cytosol)
   Genes: WP_000998688.1 or WP_000125688.1

10. D-Galactono-1,4-lactone hydroxyacylhydrolase
   gamma-D-Galactonolactone + H2O <=> D-Galactonate + H+  (cytosol)
   Genes: WP_000560527.1

11. ATP:D-galacturonate 1-phosphotransferase
   ATP + D-Galacturonate <=> ADP + D-Galacturonate 1-phosphate  (cytosol)
   Genes: WP_000132082.1

12. glucuronate isomerase (D-glucuronate), EC 5.3.1.12
   D-glucuronate <=> D-Fructuronate  (cytosol)
   Genes: WP_000190182.1 or SA34_RS11595

13. Mannonate oxidoreductase, EC 1.1.1.57
   D-Mannonate + NAD+ <=> D-Fructuronate + H+ + NADH  (cytosol)
   Genes: (SA34_RS19480 or SA34_RS11345 or WP_001181241.1 or SA34_RS11590) or (WP_000437132.1 or WP_000379532.1)

14. glucuronate isomerase (D-galacturonate), EC 5.3.1.12
   D-Galacturonate <=> D-Tagaturonate  (cytosol)
   Genes: SA34_RS11595 or WP_000190182.1

15. 3-keto-L-gulonate 6-phosphate decarboxylase, EC 4.1.1.85
   3-keto-L-gulonate-6-phosphate + H+ => CO2 + L-Xylulose 5-phosphate  (cytosol)
   Genes: SA34_RS27085

16. L-ribulose-5-phosphate 3-epimerase, EC 5.1.3.22, 5.-.-.-
   L-Ribulose 5-phosphate <=> L-Xylulose 5-phosphate  (cytosol)
   Genes: 1265641.3.4463_37.peg or 1265641.3.4662_38.peg

17. lacaldehyde reductase (R-propane-1,2-diol forming), EC 1.1.1.77
   H+ + (R)-lactaldehyde + NADH <=> (R)-propane-1,2-diol + NAD+  (cytosol)
   Genes: WP_000009261.1 or SA34_RS10815 or WP_000013562.1

18. Lacaldehyde reductase (R-propane-1,2-diol forming), NADPH, EC 1.1.1.21
   H+ + (R)-lactaldehyde + NADPH <=> (R)-propane-1,2-diol + NADP+  (cytosol)
   Genes: SA34_RS21480

19. D-mannonate hydrolyase, EC 4.2.1.8
   D-Mannonate => 2-Dehydro-3-deoxy-D-gluconate + H2O  (cytosol)
   Genes: SA34_RS11585 or WP_000815487.1

20. ATP:D-ribulose-5-phosphate 1-phosphotransferase, EC 2.7.1.19
   ATP + D-ribulose 5-phosphate(2-) <=> ADP + H+ + D-Ribulose 1,5-bisphosphate  (cytosol)
   Genes: WP_001274690.1 or SA34_RS25725

21. L-ribulose-phosphate 4-epimerase, EC 5.1.3.4
   L-Ribulose 5-phosphate <=> D-xylulose 5-phosphate(2-)  (cytosol)
   Genes: WP_000888680.1 or SA34_RS12120 or WP_000893168.1

22. Rhamnulokinase, EC 2.7.1.5
   ATP + L-xylulose <=> ADP + H+ + L-Xylulose 1-phosphate  (cytosol)
   Genes: WP_000143953.1 or SA34_RS22825

23. UDP galactose:undecaprenyl-phosphate galactose phosphotransferase
   Undecaprenyl phosphate + UDP-D-galactose(2-) <=> alpha-D-Galactosyl-diphosphoundecaprenol + UMP  (cytosol)
   Genes: SA34_RS21630

24. UDP-glucose 4,6-hydro-lyase (UDP-4-dehydro-6-deoxy-D-glucose-forming)
   UDPglucose <=> H2O + UDP-4-dehydro-6-deoxy-D-glucose  (cytosol)
   Genes: WP_000815487.1 or SA34_RS11585

25. UDPglucoseNAD+ oxidoreductase, EC 1.1.1.22
   H2O + 2 NAD+ + UDPglucose <=> 3 H+ + 2 NADH + UDP-D-glucuronate  (cytosol)
   Genes: WP_000704825.1 or SA34_RS21620

26. xylose isomerase, EC 5.3.1.5
   aldehydo-D-xylose <=> D-xylulose  (cytosol)
   Genes: (SA34_RS14565 or WP_001149561.1) or (SA34_RS22540 or WP_000790027.1)

27. 3-Dehydro-L-gulonate:NAD+ 2-oxidoreductase, EC 1.1.1.130
   3-dehydro-L-gulonate + NADP+ <=> (4R,5S)-4,5,6-trihydroxy-2,3-dioxohexanoate + H+ + NADPH  (cytosol)
   Genes: SA34_RS14530 or SA34_RS14530

28. 2,3 dioxo-L-gulonate reductase, EC 1.1.1.-
   (4R,5S)-4,5,6-trihydroxy-2,3-dioxohexanoate + H+ + NADH => 3-dehydro-L-gulonate + NAD+  (cytosol)
   Genes: SA34_RS14530 or SA34_RS14530

Genes: SA34_RS14530, SA34_RS15635, SA34_RS28925, SA34_RS11035, SA34_RS09950, SA34_RS12125, WP_000151705.1, SA34_RS23150, SA34_RS21745, SA34_RS21640, WP_001170625.1, SA34_RS12555, SA34_RS14795, WP_000602491.1, SA34_RS11030, SA34_RS18390, WP_000853982.1, WP_000998688.1, WP_000125688.1, WP_000560527.1, WP_000132082.1, WP_000190182.1, SA34_RS11595, SA34_RS27085, WP_000009261.1, SA34_RS10815, WP_000013562.1, SA34_RS21480, SA34_RS19480, SA34_RS11345, WP_001181241.1, SA34_RS11590, WP_000437132.1, WP_000379532.1, SA34_RS11585, WP_000815487.1, WP_001274690.1, SA34_RS25725, 1265641.3.4463_37.peg, 1265641.3.4662_38.peg, WP_000888680.1, SA34_RS12120, WP_000893168.1, WP_000143953.1, SA34_RS22825, SA34_RS21630, WP_000704825.1, SA34_RS21620, SA34_RS14565, WP_001149561.1, SA34_RS22540, WP_000790027.1